One subsystem of Path2Models BMID000000142046, a genome-scale metabolic model of Desulfosporosinus orientis (strain ATCC 19365 / DSM 765 / NCIMB 8382 / VKM B-1628): 1 reaction and 2 genes.
The model assigns no subsystems; reactions are grouped by the KEGG pathway of their KEGG reaction, so a group may be only a fragment of its pathway. Arrows are two-way because the pipeline did not curate directions.

- H(+) + GDP-alpha-D-mannose + Dolichyl phosphate <-> Dolichyl phosphate D-mannose + GDP(2-) in the intracellular. GDPmannose:dolichyl-phosphate O-beta-D-mannosyltransferase (EC 2.4.1.83), encoded by Desor_1098 or Desor_3605.

Genes: Desor_1098, Desor_3605

Subsystem: N-Glycan biosynthesis